iAF692_trimmed (PhysiCelldFBA/PhysiCelldFBA): Pyruvate metabolism
Organism: an organism or community that the file does not name
3 reactions and 3 genes.
The model file names no subsystems; reactions are grouped by the subsystem or pathway that their identifiers have in BiGG, VMH, KEGG or MetaCyc, so a group may be only a fragment of its pathway.

- Acetate + ATP <-> Acetyl phosphate + ADP in the cytosol. Acetate kinase (EC 2.7.2.15, 2.7.2.1), encoded by Mbar_A1820.
- Acetyl-CoA + Phosphate <-> Acetyl phosphate + CoA in the cytosol. Phosphotransacetylase (EC 2.3.1.8), encoded by Mbar_A1821.
- H+ + Pyruvate -> Acetaldehyde + CO2 in the cytosol. Pyruvate decarboxylase (EC 4.1.1.1), encoded by Mbar_A1429.

Genes: Mbar_A1820, Mbar_A1821, Mbar_A1429